One subsystem of ArabidopsisCoreModel (emilpaulitz/PCM), a genome-scale metabolic model of Arabidopsis thaliana: 4 reactions and 4 genes.

1. F6P kinase, EC 2.7.1.105
   ATP + D-Fructose 6-phosphate → ADP + H+ + D-Fructose 2,6-bisphosphate  (cytosol)
   Genes: F2KP

2. F26BP phosphorylase, EC 3.1.3.46
   H2O + D-Fructose 2,6-bisphosphate ⇌ Orthophosphate + D-Fructose 6-phosphate  (cytosol)
   Genes: F2KP

3. S6P synthase, EC 2.4.1.14
   D-Fructose 6-phosphate + UDP-Glucose → Sucrose-6-phosphate + Uridine diphosphate  (cytosol)
   Genes: SPS1F or SPS1F

4. S6P phosphorylase, EC 3.1.3.24
   H2O + Sucrose-6-phosphate → Orthophosphate + Sucrose  (cytosol)
   Genes: AT2G35840 or SPP2

Subsystem: sucrose synthesis